One subsystem of C_acetobutylicum (DriesClose/Validation-PaRMMoSaHN), a genome-scale metabolic model of an organism or community that the file does not name: 16 reactions and 2 genes.

1. 3-phospho-D-glycerate carboxy-lyase (dimerizing; D-ribulose-1,5-bisphosphate-forming), EC 4.1.1.39
   H2O + CO2 + D-Ribulose 1,5-bisphosphate → 2 H+ + 2 3-Phosphoglycerate  (cytosol)
   KEGG R00024; MetaNetX MNXR103435

2. Adenosine:phosphate alpha-D-ribosyltransferase, EC 2.4.2.1
   Phosphate + Adenosine ⇌ Adenine + Ribose 1-phosphate  (cytosol)
   Genes: BCPNCO_10610
   KEGG R01561; MetaNetX MNXR103343

3. Deoxyadenosine:orthophosphate ribosyltransferase, EC 2.4.2.1
   Phosphate + Deoxyadenosine ⇌ Adenine + deoxyribose-1-phosphate  (cytosol)
   Genes: BCPNCO_10610
   KEGG R02557; MetaNetX MNXR103344

4. Deoxyguanosine:orthophosphate ribosyltransferase, EC 2.4.2.2, 2.4.2.4
   Phosphate + Deoxyguanosine ⇌ Guanine + deoxyribose-1-phosphate  (cytosol)
   Genes: BCPNCO_08025 or BCPNCO_10610
   KEGG R01969; MetaNetX MNXR103346

5. guanosine:phosphate alpha-D-ribosyltransferase, EC 2.4.2.1
   Phosphate + Guanosine ⇌ Ribose 1-phosphate + Guanine  (cytosol)
   Genes: BCPNCO_10610
   KEGG R02147; MetaNetX MNXR103345

6. inosine:phosphate alpha-D-ribosyltransferase, EC 2.4.2.1
   Phosphate + Inosine ⇌ Ribose 1-phosphate + HYXN  (cytosol)
   Genes: BCPNCO_10610
   KEGG R01863; MetaNetX MNXR103347

7. Deoxyinosine:orthophosphate ribosyltransferase, EC 2.4.2.2, 2.4.2.4
   Phosphate + Deoxyinosine ⇌ HYXN + deoxyribose-1-phosphate  (cytosol)
   Genes: BCPNCO_08025 or BCPNCO_10610
   KEGG R02748; MetaNetX MNXR103348

8. deoxyuridine:orthophosphate 2-deoxy-D-ribosyltransferase, EC 2.4.2.2, 2.4.2.4
   Phosphate + Deoxyuridine ⇌ Uracil + deoxyribose-1-phosphate  (cytosol)
   Genes: BCPNCO_08025 or BCPNCO_10610
   KEGG R02484; MetaNetX MNXR97818

9. Uridine:phosphate alpha-D-ribosyltransferase, EC 2.4.2.2, 2.4.2.3
   Phosphate + Uridine ⇌ Uracil + Ribose 1-phosphate  (cytosol)
   Genes: BCPNCO_08025
   KEGG R01876; MetaNetX MNXR103377

10. purine-nucleoside:phosphate ribosyltransferase, EC 2.4.2.1
   Phosphate + Nebularine ⇌ Ribose 1-phosphate + Purine  (cytosol)
   Genes: BCPNCO_10610
   KEGG R08368; MetaNetX MNXR103350

11. 5-fluorouridine:phosphate alpha-D-ribosyltransferase, EC 2.4.2.2, 2.4.2.3
   Ribose 1-phosphate + 5-FU ⇌ Phosphate + 5-Fluorouridine  (cytosol)
   Genes: BCPNCO_08025
   KEGG R08229; MetaNetX MNXR111790

12. D-ribose-1-phosphate 5-kinase (ADP), EC 2.7.1.212
   ADP + Ribose 1-phosphate → AMP + Ribose 1,5-bisphosphate  (cytosol)

13. N-Ribosylnicotinamide:orthophosphate ribosyltransferase, EC 2.4.2.1
   Phosphate + N-Ribosylnicotinamide → H+ + Nicotinamide + Ribose 1-phosphate  (cytosol)
   Genes: BCPNCO_10610
   KEGG R02294; MetaNetX MNXR103048

14. Nicotinate D-ribonucleoside:orthophosphate ribosyltransferase, EC 2.4.2.1
   Phosphate + Nicotinate D-ribonucleoside → H+ + Ribose 1-phosphate + Niacin  (cytosol)
   Genes: BCPNCO_10610
   KEGG R02295; MetaNetX MNXR102011

15. Xanthosine:orthophosphate ribosyltransferase, EC 2.4.2.1
   Phosphate + Xanthosine → Ribose 1-phosphate + XAN  (cytosol)
   Genes: BCPNCO_10610
   KEGG R02297; MetaNetX MNXR103349

16. D-Ribulose 1,5-bisphosphate oxygenase, EC 4.1.1.39
   O2 + D-Ribulose 1,5-bisphosphate → 2 H+ + 3-Phosphoglycerate + 2-Phosphoglycolate  (cytosol)
   KEGG R03140; MetaNetX MNXR103428

Genes: BCPNCO_10610, BCPNCO_08025

Subsystem: nucleoside and nucleotide degradation (archaea)